SRR9205626.asm1 (Gibbons-Lab/2021_microbiome_course_data): Starch and sucrose metabolism
Organism: an organism or community that the file does not name
9 reactions and 8 genes.
The model file names no subsystems; reactions are grouped by the subsystem or pathway that their identifiers have in BiGG, VMH, KEGG or MetaCyc, so a group may be only a fragment of its pathway.

reaction | equation | compartment | EC | gene rule | PMID
BGLA: Beta-glucosidase | Cellobiose + H2O ⇌ 2 D-Glucose | cytosol | 3.2.1.21, 3.2.1.74 | k141_16_84 or k141_63_55 | -
MAL6PG: Maltose 6  phosphate glucosidase | H2O + Maltose 6'-phosphate ⇌ D-Glucose 6-phosphate + D-Glucose | cytosol | 3.2.1.122 | - | -
BGLK: Beta-glucoside kinase | ATP + Cellobiose + H2O → ADP + D-Glucose 6-phosphate + D-Glucose + H+ | cytosol | - | k141_10_36 | -
GLCS3_1: Glycogen synthase  ADPGlc   4 units | 4 ADPglucose → 4 ADP + Glycogen 4 units linear glucan + 4 H+ | cytosol | - | - | -
GLBRAN3: 1 4 alpha glucan branching enzyme  glyg4n   bglyg4n | Glycogen 4 units linear glucan → Branching glycogen 4 units | cytosol | - | - | -
GLDBRAN3: Glycogen debranching enzyme  bglyg4n   glyg4n | Branching glycogen 4 units → Glycogen 4 units linear glucan | cytosol | - | k141_63_43 | -
ISOAML: Isoamylase | Branching glycogen 4 units + H2O → Maltotetraose | cytosol | - | k141_63_43 | -
MALT: Alpha glucosidase | H2O + Maltose → 2 D-Glucose | cytosol | 3.2.1.20 | k141_16_210 or k141_63_44 or k141_96_241 | -
PGMT_2 | Beta D Glucose 1 phosphate → D-Glucose 6-phosphate | cytosol | - | k141_84_279 | -

Genes: k141_16_84, k141_63_55, k141_10_36, k141_63_43, k141_16_210, k141_63_44, k141_96_241, k141_84_279